# Exopolysaccharide biosynthesis - Actinobacillus pleuropneumoniae JL03 (serotype 3)
KEGG pathway apj00543
Organism: Actinobacillus pleuropneumoniae JL03 (serotype 3) (Prokaryotes > Bacteria > other Gammaproteobacteria > Actinobacillus)
Genes are placed on KEGG's reference pathway by orthology. The organism may not use every step.
Class: Metabolism > Glycan biosynthesis and metabolism

[Genes]
* wecA (APJL_1582): undecaprenyl-phosphatealpha-N-acetylglucosaminyltransferase [K02851; EC 2.7.8.33, 2.7.8.35]
* wecG (APJL_1571): putative UDP-N-acetyl-D-mannosaminuronic acidtransferase [K02852; EC 2.4.1.180]
* wecF (APJL_1573): TDP-Fuc4NAc:lipid II Fuc4NAc transferase [K12582; EC 2.4.1.325]
* pgaC (APJL_1970): biofilm PGA synthesis N-glycosyltransferase PgaC [K11936; EC 2.4.1.-]
* cysE (APJL_1537): serine acetyltransferase [K00640; EC 2.3.1.30]
